B_caccae (behzadk/ParaGEM): Tyrosine, Tryptophan, and Phenylalanine Metabolism
Organism: an organism or community that the file does not name
23 reactions and 26 genes.
The model file names no subsystems; reactions are grouped by the subsystem or pathway that their identifiers have in BiGG, VMH, KEGG or MetaCyc, so a group may be only a fragment of its pathway.

reaction | equation | compartment | EC | gene rule | PMID
DDPA: 3-deoxy-D-arabino-heptulosonate 7-phosphate synthetase | D-Erythrose 4-phosphate + H2O + Phosphoenolpyruvate -> 2-Dehydro-3-deoxy-D-arabino-heptonate 7-phosphate + Phosphate | cytosol | 2.5.1.54 | EDM20901_1 | -
DHQS: 3-dehydroquinate synthase | 2-Dehydro-3-deoxy-D-arabino-heptonate 7-phosphate -> 3-Dehydroquinate + Phosphate | cytosol | 4.2.3.4 | EDM20966_1 or EDM21646_1 | -
DHQTi: 3-dehydroquinate dehydratase, irreversible | 3-Dehydroquinate -> 3-Dehydroshikimate + H2O | cytosol | 4.2.1.10 | EDM21677_1 | -
SHK3Dr: Shikimate dehydrogenase | 3-Dehydroshikimate + H+ + NADPH <-> NADP+ + Shikimate | cytosol | 1.1.1.282 | EDM21110_1 | -
SHKK: Shikimate kinase | ATP + Shikimate -> ADP + H+ + Shikimate 5-phosphate | cytosol | 2.7.1.71 | EDM21646_1 | -
PSCVT: 3-phosphoshikimate 1-carboxyvinyltransferase | Phosphoenolpyruvate + Shikimate 5-phosphate <-> 5-O-(1-Carboxyvinyl)-3-phosphoshikimate + Phosphate | cytosol | 2.5.1.19 | EDM19755_1 | -
CHORS: Chorismate synthase | 5-O-(1-Carboxyvinyl)-3-phosphoshikimate -> Chorismate + Phosphate | cytosol | 4.2.3.5 | EDM19886_1 | -
ANS: Anthranilate synthase | Chorismate + L-Glutamine -> Anthranilate + L-Glutamate + H+ + Pyruvate | cytosol | 4.1.3.27 | EDM22050_1 or EDM22051_1 or EDM22293_1 or (EDM22050_1 and EDM22293_1) | -
ANPRT: Anthranilate phosphoribosyltransferase | Anthranilate + 5-Phospho-alpha-D-ribose 1-diphosphate -> Diphosphate + N-(5-Phospho-D-ribosyl)anthranilate | cytosol | 2.4.2.18 | EDM22049_1 or EDM22050_1 or EDM22051_1 | -
PRAIi: Phosphoribosylanthranilate isomerase (irreversible) | N-(5-Phospho-D-ribosyl)anthranilate -> 1-(2-Carboxyphenylamino)-1-deoxy-D-ribulose 5-phosphate | cytosol | 5.3.1.24 | EDM22047_1 | -
IGPS: Indole-3-glycerol-phosphate synthase | 1-(2-Carboxyphenylamino)-1-deoxy-D-ribulose 5-phosphate + H+ -> C'-(3-Indolyl)-glycerol 3-phosphate + CO2 + H2O | cytosol | 4.1.1.48 | EDM22048_1 | -
TRPS1: Tryptophan synthase (indoleglycerol phosphate) | C'-(3-Indolyl)-glycerol 3-phosphate + L-Serine -> Glyceraldehyde 3-phosphate + H2O + L-Tryptophan | cytosol | 4.2.1.20 | EDM22046_1 or (EDM20624_1 and EDM22046_1) or (EDM22046_1 and EDM22052_1) | -
TRPS3: Tryptophan synthase (indoleglycerol phosphate) | C'-(3-Indolyl)-glycerol 3-phosphate -> Glyceraldehyde 3-phosphate + Indole | cytosol | 4.2.1.20 | EDM22046_1 | -
TRPS2: Tryptophan synthase (indole) | Indole + L-Serine -> H2O + L-Tryptophan | cytosol | 4.2.1.20 | EDM20624_1 or EDM22052_1 | -
PHETA1: Phenylalanine transaminase | 2-Oxoglutarate + L-Phenylalanine <-> L-Glutamate + Phenylpyruvate | cytosol | 2.6.1.9 | EDM20467_1 or EDM20902_1 or EDM21614_1 or EDM22064_1 | -
TYRTA: Tyrosine transaminase | 2-Oxoglutarate + L-Tyrosine <-> 3-(4-Hydroxyphenyl)pyruvate + L-Glutamate | cytosol | 2.6.1.1, 2.6.1.5, 2.6.1.57 | EDM20467_1 or EDM20902_1 or EDM21614_1 or EDM22064_1 | -
IOR3b: Indolepyruvate ferredoxin oxidoreductase (hydroxyphenylpyvurate) | 3-(4-Hydroxyphenyl)pyruvate + CoA + Ferredoxin (oxidized form 4:2) <-> CO2 + H+ + 4 Hydroxyphenylacetyl CoA C29H42N7O18P3S + Ferredoxin (reduced form 4:2) | cytosol | - | EDM20827_1 and EDM20829_1 and EDM20831_1 and EDM20832_1 | -
IOR2b: Indolepyruvate ferredoxin oxidoreductase (phenylpyvurate) | CoA + Phenylpyruvate + Ferredoxin (oxidized form 4:2) <-> CO2 + H+ + Phenylacetyl-CoA + Ferredoxin (reduced form 4:2) | cytosol | - | EDM20827_1 and EDM20829_1 and EDM20831_1 and EDM20832_1 | -
IORb: Indolepyruvate ferredoxin oxidoreductase | CoA + Indolepyruvate + Ferredoxin (oxidized form 4:2) <-> CO2 + H+ + Ferredoxin (reduced form 4:2) + S-2-(indol-3-yl)acetyl-CoA | cytosol | - | EDM20827_1 and EDM20829_1 and EDM20831_1 and EDM20832_1 | -
CHORM: Chorismate mutase | Chorismate -> Prephenate | cytosol | 5.4.99.5 | EDM20899_1 or EDM20901_1 or EDM20903_1 | -
PPND: Prephenate dehydrogenase | NAD+ + Prephenate -> 3-(4-Hydroxyphenyl)pyruvate + CO2 + NADH | cytosol | 1.3.1.12 | EDM20899_1 | -
PPNDH: Prephenate dehydratase | H+ + Prephenate -> CO2 + H2O + Phenylpyruvate | cytosol | 4.2.1.91 | EDM20903_1 | -
INDPYRD: Indole 3 pyruvate decarboxylase | H+ + Indolepyruvate <-> CO2 + Indole 3 acetaldehyde | cytosol | 4.1.1.74 | - | -

Genes: EDM22049_1, EDM22050_1, EDM22051_1, EDM22293_1, EDM20899_1, EDM20901_1, EDM20903_1, EDM19886_1, EDM20966_1, EDM21646_1, EDM21677_1, EDM22048_1, EDM20827_1, EDM20829_1, EDM20831_1, EDM20832_1, EDM20467_1, EDM20902_1, EDM21614_1, EDM22064_1, EDM22047_1, EDM19755_1, EDM21110_1, EDM22046_1, EDM20624_1, EDM22052_1